Pentose and glucuronate interconversions in [Clostridium] sp. 28 17 & CAG:470 (metagenomic species pangenome msp_0856)
Subsystem of Gut microbiome atlas model msp_0856, a genome-scale metabolic model of [Clostridium] sp. 28 17 & CAG:470 (metagenomic species pangenome msp_0856). It holds 9 reactions.
The model file names no subsystems; reactions are grouped by the subsystem or pathway that their identifiers have in BiGG, VMH, KEGG or MetaCyc, so a group may be only a fragment of its pathway.

1. UDPglucose:NAD+ oxidoreductase (rxn00211), EC 1.1.1.22
   H2O + 2 NAD + UDP-glucose -> 2 NADH + 3 H+ + UDPglucuronate  (cytosol)

2. ATP:D-ribulose 5-phosphotransferase (rxn01114), EC 2.7.1.16, 2.7.1.47
   ATP + D-Ribulose -> ADP + D-Ribulose5-phosphate  (cytosol)

3. 2-Dehydro-3-deoxy-D-gluconate:NAD+ 5-oxidoreductase (rxn01124), EC 1.1.1.125, 1.1.1.127
   NADH + H+ + 2,5-Diketo-3-deoxy-D-gluconate -> NAD + 2-keto-3-deoxygluconate  (cytosol)

4. ATP:D-xylulose 5-phosphotransferase (rxn01199), EC 2.7.1.17
   ATP + D-Lyxulose -> ADP + D-Xylulose5-phosphate  (cytosol)

5. L-Xylulose 1-phosphate lactaldehyde-lyase (rxn01308), EC 4.1.2.19
   L-Xylulose 1-phosphate -> Glycerone-phosphate + Glycolaldehyde  (cytosol)

6. Xylitol:NAD+ 2-oxidoreductase (D-xylulose-forming) (rxn01385), EC 1.1.1.9
   NADH + H+ + D-Lyxulose -> NAD + Xylitol  (cytosol)

7. ATP:L-xylulose 5-phosphotransferase (rxn01389), EC 2.7.1.53
   ATP + L-Lyxulose -> ADP + L-Xylulose 5-phosphate  (cytosol)

8. ATP:L-ribulose 5-phosphotransferase (rxn01763), EC 2.7.1.16
   ATP + L-Ribulose -> ADP + L-ribulose-5-phosphate  (cytosol)

9. ATP:3-dehydro-L-gulonate 6-phosphotransferase (rxn04930), EC 2.7.1.53
   ATP + 3-Dehydro-L-gulonate -> ADP + 3-keto-L-gulonate-6-phosphate  (cytosol)